Path2Models BMID000000141443: Phenylalanine metabolism
Organism: Neisseria meningitidis serogroup C / serotype 2a (strain ATCC 700532 / FAM18)
7 reactions and 9 genes.
The model assigns no subsystems; reactions are grouped by the KEGG pathway of their KEGG reaction, so a group may be only a fragment of its pathway. Arrows are two-way because the pipeline did not curate directions.

- 2-oxoglutarate + L-phenylalanine <=> keto-phenylpyruvate + L-glutamate in the intracellular. L-Phenylalanine:2-oxoglutarate aminotransferase (EC 2.6.1.1, 2.6.1.24, 2.6.1.42, 2.6.1.5, 2.6.1.57, 2.6.1.58, 2.6.1.60, 2.6.1.7, 2.6.1.9), encoded by NMC1596 or NMC1502 or NMC0479 or MetaCyc_GJDX_470_MONOMER or MetaCyc_GJDX_1512_MONOMER. KEGG R00694.
- H2O + D-phenylalanine zwitterion + an oxidized electron acceptor <=> NH4(+) + keto-phenylpyruvate + AH2 in the intracellular. D-phenylalanine:acceptor oxidoreductase (deaminating) (EC 1.4.99.1), encoded by NMC0166. KEGG R01374.
- H2O + NAD(+) + L-phenylalanine <=> H(+) + NADH(2-) + NH4(+) + keto-phenylpyruvate in the intracellular. L-phenylalanine:NAD+ oxidoreductase (deaminating) (EC 1.4.1.20, 1.4.1.9), encoded by NMC0479 or NMC1502 or NMC1596. KEGG R00688.
- H(+) + NADH(2-) + phenylacetaldehyde <=> 2-phenylethanol + NAD(+) in the intracellular. Phenylethylalcohol:NAD+ oxidoreductase (EC 1.1.1.1, 1.1.1.90), encoded by MetaCyc_GJDX_476_MONOMER or MetaCyc_GJDX_1182_MONOMER. KEGG R02611.
- H(+) + NADH(2-) + acetyl-CoA(4-) <=> CoA + acetaldehyde + NAD(+) in the intracellular. acetaldehyde:NAD+ oxidoreductase (CoA-acetylating) (EC 1.2.1.10), encoded by MetaCyc_GJDX_1225_MONOMER. KEGG R00228.
- H2O + dioxygen + L-phenylalanine <=> NH4(+) + keto-phenylpyruvate + hydrogen peroxide in the intracellular. L-Phenylalanine:oxygen oxidoreductase (deaminating) (EC 1.4.3.2), encoded by NMC0479 or NMC1502 or NMC1596. KEGG R00689.
- pyruvate + L-phenylalanine <=> keto-phenylpyruvate + L-alanine zwitterion in the intracellular. L-phenylalanine:pyruvate aminotransferase (EC 2.6.1.58), encoded by NMC0479 or NMC1502 or NMC1596. KEGG R00692.